Path2Models BMID000000141341: Styrene degradation
Organism: Bordetella parapertussis (strain 12822 / ATCC BAA-587 / NCTC 13253)
9 reactions and 25 genes.
The model assigns no subsystems; reactions are grouped by the KEGG pathway of their KEGG reaction, so a group may be only a fragment of its pathway. Arrows are two-way because the pipeline did not curate directions.

reaction | equation | compartment | EC | gene rule | PMID
Homogentisate:oxygen 1,2-oxidoreductase (decyclizing) | H(+) + 4-maleylacetoacetate <-> homogentisate + dioxygen | intracellular | 1.13.11.5 | BPP0807 or MetaCyc_BPP0807_MONOMER | -
2-phenylacetamide amidohydrolase | H(+) + H2O + 2-phenylacetamide <-> H(+) + NH4(+) + phenylacetate | intracellular | 3.5.1.4 | BPP1726 or BPP2879 or BPP3676 or BPP4397 | -
phenylacetonitrile aminohydrolase | 2 H2O + phenylacetonitrile <-> NH4(+) + phenylacetate | intracellular | 3.5.5.1 | BPP2486 | -
R05551 | H2O + acrylamide <-> acrylate + NH4(+) | intracellular | 3.5.1.4, 3.5.1.49 | BPP1726 or BPP2879 or BPP3676 or BPP4397 or MetaCyc_BPP0933_MONOMER or MetaCyc_BPP1011_MONOMER or MetaCyc_BPP3032_MONOMER or MetaCyc_BPP1419_MONOMER or MetaCyc_BPP1726_MONOMER or MetaCyc_BPP3676_MONOMER or MetaCyc_BPP2112_MONOMER or MetaCyc_BPP4102_MONOMER or MetaCyc_BPP4339_MONOMER or MetaCyc_BPP4397_MONOMER or MetaCyc_BPP0403_MONOMER or MetaCyc_BPP0632_MONOMER or MetaCyc_BPP0687_MONOMER or MetaCyc_BPP2879_MONOMER | -
Acrylonitrile aminohydrolase | H(+) + 2 H2O + acrylonitrile <-> H(+) + acrylate + NH4(+) | intracellular | 3.5.5.1, 3.5.5.5, 3.5.5.7 | - | -
Phenylacetaldehyde:NAD+ oxidoreductase | H2O + phenylacetaldehyde + NAD(+) <-> 2 H(+) + NADH(2-) + phenylacetate | intracellular | 1.2.1.39, 1.2.1.5 | MetaCyc_BPP2085_MONOMER | -
4-Maleylacetoacetate cis-trans-isomerase | 4-maleylacetoacetate <-> 4-fumarylacetoacetate(2-) | intracellular | 5.2.1.2 | MetaCyc_BPP1853_MONOMER | -
4-fumarylacetoacetate fumarylhydrolase | H2O + 4-fumarylacetoacetate(2-) <-> H(+) + acetoacetate + fumarate(2-) | intracellular | 3.7.1.2 | BPP0806 or MetaCyc_BPP0806_MONOMER | -
acrylamide hydro-lyase | H2O + acrylonitrile <-> acrylamide | intracellular | 4.2.1.66, 4.2.1.84 | - | -

Genes: BPP0807, MetaCyc_BPP0807_MONOMER, BPP0806, MetaCyc_BPP0806_MONOMER, BPP1726, BPP2879, BPP3676, BPP4397, BPP2486, MetaCyc_BPP0933_MONOMER, MetaCyc_BPP1011_MONOMER, MetaCyc_BPP3032_MONOMER, MetaCyc_BPP1419_MONOMER, MetaCyc_BPP1726_MONOMER, MetaCyc_BPP3676_MONOMER, MetaCyc_BPP2112_MONOMER, MetaCyc_BPP4102_MONOMER, MetaCyc_BPP4339_MONOMER, MetaCyc_BPP4397_MONOMER, MetaCyc_BPP0403_MONOMER, MetaCyc_BPP0632_MONOMER, MetaCyc_BPP0687_MONOMER, MetaCyc_BPP2879_MONOMER, MetaCyc_BPP1853_MONOMER, MetaCyc_BPP2085_MONOMER